Lactobacillus lindneri DSM 20690 = JCM 11027 (Tjmoutinho/Lactobacillus): Alanine, aspartate and glutamate metabolism
Organism: Fructilactobacillus lindneri DSM 20690 = JCM 11027
11 reactions and 11 genes.
The model file names no subsystems; reactions are grouped by the subsystem or pathway that their identifiers have in BiGG, VMH, KEGG or MetaCyc, so a group may be only a fragment of its pathway.

1. Succinate-semialdehyde:NADP+ oxidoreductase (rxn00509_c), EC 1.2.1.16, 1.2.1.79
   H2O + NADP + 4-Oxobutanoate -> NADPH + Succinate + 2 H+  (cytosol)
   Genes: 1122148_._6_._peg_._1208

2. N-Acetyl-L-aspartate amidohydrolase (rxn00345_c), EC 3.5.1.15
   H2O + N-Acetyl-L-aspartate <-> Acetate + L-Aspartate  (cytosol)
   Genes: 1122148_._6_._peg_._939

3. L-Aspartate:2-oxoglutarate aminotransferase (rxn00260_c), EC 2.6.1.1
   2-Oxoglutarate + L-Aspartate <-> L-Glutamate + Oxaloacetate  (cytosol)
   Genes: 1122148_._6_._peg_._1271 or 1122148_._6_._peg_._76 or 1122148_._6_._peg_._918

4. L-Glutamate:ammonia ligase (ADP-forming) (rxn00187_c), EC 6.3.1.2
   ATP + NH3 + L-Glutamate -> ADP + Phosphate + L-Glutamine + H+  (cytosol)
   Genes: 1122148_._6_._peg_._785

5. L-Glutamine amidohydrolase (rxn00189_c), EC 3.5.1.2, 3.5.1.38, 6.3.5.4
   H2O + L-Glutamine -> NH3 + L-Glutamate  (cytosol)
   Genes: 1122148_._6_._peg_._967

6. L-glutamine:D-fructose-6-phosphate isomerase (deaminating) (rxn00555_c), EC 2.6.1.16
   L-Glutamine + D-fructose-6-phosphate -> L-Glutamate + D-Glucosamine phosphate  (cytosol)

7. L-Citrulline:L-aspartate ligase (AMP-forming) (rxn01434_c), EC 6.3.4.5
   ATP + L-Aspartate + Citrulline <-> PPi + AMP + 2 H+ + L-Argininosuccinate  (cytosol)
   Genes: 1122148_._6_._peg_._218

8. 2-(Nomega-L-arginino)succinate arginine-lyase (fumarate-forming) (rxn00802_c), EC 4.3.2.1
   L-Argininosuccinate <-> L-Arginine + Fumarate  (cytosol)
   Genes: 1122148_._6_._peg_._217

9. Succinate-semialdehyde:NAD+ oxidoreductase (rxn00508_c), EC 1.2.1.16, 1.2.1.24
   H2O + NAD + 4-Oxobutanoate -> NADH + Succinate + 2 H+  (cytosol)
   Genes: 1122148_._6_._peg_._1208

10. Carbon-dioxide:ammonia ligase (ADP-forming,carbamate-phosphorylating) (rxn00113_c), EC 6.3.4.16, 6.3.4.16-
   H2O + 2 ATP + CO2 + NH3 <-> 2 ADP + Phosphate + 3 H+ + Carbamoylphosphate  (cytosol)
   Genes: 1122148_._6_._peg_._811

11. L-Asparagine amidohydrolase (rxn00342_c), EC 3.5.1.1, 3.5.1.38
   H2O + L-Asparagine -> NH3 + L-Aspartate  (cytosol)
   Genes: 1122148_._6_._peg_._1017

Genes: 1122148_._6_._peg_._1208, 1122148_._6_._peg_._217, 1122148_._6_._peg_._939, 1122148_._6_._peg_._785, 1122148_._6_._peg_._811, 1122148_._6_._peg_._967, 1122148_._6_._peg_._1271, 1122148_._6_._peg_._76, 1122148_._6_._peg_._918, 1122148_._6_._peg_._218, 1122148_._6_._peg_._1017